Cardiolipin Biosynthesis CL(10:0/15:1(11Z)/22:1(11Z)/25:1(9Z)) (SMP0004222, PW005020)

Organism: Saccharomyces cerevisiae
Category: Metabolic

Reactions
1. Hydrogen Ion + Glycerone phosphate + NADPH => NADP + Glycerol 3-phosphate
2. (2E)-Hexadecenoyl-CoA + Glycerol 3-phosphate => Coenzyme A + 1-palmitoylglycerol 3-phosphate; catalysed by Glycerol-3-phosphate O-acyltransferase (GPT2, SCT1)
3. Palmityl-CoA + 1-palmitoylglycerol 3-phosphate => Coenzyme A + PA(10:0/15:1(11Z)); catalysed by oleoyl-CoA: lysophosphatidate acyltransferase (LOA1, ALE1, TGL4, SLC1, TGL5)
4. Transport: PA(10:0/15:1(11Z)) [Mitochondrial Outer Membrane] => PA(10:0/15:1(11Z)) [Inner Membrane]; transporter: Ups1/Mdm35p heterodimer (UPS1, MDM35)
5. Transport: PA(10:0/15:1(11Z)) [Endoplasmic Reticulum] => PA(10:0/15:1(11Z)) [Mitochondrial Outer Membrane]; transporter: ERMES COMPLEX (MMM1, MDM12, MDM10, MDM34)
6. Cytidine triphosphate + Hydrogen Ion + PA(10:0/15:1(11Z)) => Pyrophosphate + CDP-DG(10:0/15:1(11Z)); catalysed by Phosphatidate cytidylyltransferase (CDS1, TAM41); EC 2.7.7.41
7. Glycerol 3-phosphate + CDP-DG(10:0/15:1(11Z)) => Cytidine monophosphate + PGP(16:0/16:0) + Hydrogen Ion; catalysed by CDP-diacylglycerol--glycerol-3-phosphate 3-phosphatidyltransferase (PGS1); EC 2.7.8.5
8. Water + PGP(16:0/16:0) => PG(16:0/16:0) + Phosphate; catalysed by Phosphatidylglycerophosphatase GEP4, mitochondrial (GEP4); EC 3.1.3.27
9. PG(16:0/16:0) + CDP-DG(16:0/16:0) => Cytidine monophosphate + Hydrogen Ion + CL(10:0/15:1(11Z)/22:1(11Z)/25:1(9Z)); catalysed by Cardiolipin synthase (CMP-forming) (CRD1); EC 2.7.8.41
10. CL(10:0/15:1(11Z)/22:1(11Z)/25:1(9Z)) => CL(10:0/15:1(11Z)/22:1(11Z)/25:1(9Z)) (the change is not specified)
11. CL(10:0/15:1(11Z)/22:1(11Z)/25:1(9Z)) => 1-MLCL(0:0/16:0/16:0/16:0); catalysed by lipase Cldp1 (CENPK1137D_3078)
12. 1-MLCL(0:0/16:0/16:0/16:0) => 2-MLCL(16:0/16:0/16:0/0:0)
13. 2-MLCL(16:0/16:0/16:0/0:0) => 2-MLCL(16:0/16:0/16:0/0:0) (the change is not specified)
14. 2-MLCL(16:0/16:0/16:0/0:0) => CL(10:0/15:1(11Z)/22:1(11Z)/25:1(9Z)); catalysed by transacylase Taz1p (CENPK1137D_1833)

Proteins
Glycerol-3-phosphate O-acyltransferase 2 (GPT2, P36148); Glycerol-3-phosphate O-acyltransferase 1 (SCT1, P32784); acyl-CoA:lyso-phospholipid acyltransferase (ALE1, Q08548); Probable 1-acyl-sn-glycerol-3-phosphate acyltransferase (SLC1, P33333); Lipase 4 (TGL4, P36165); Lysophosphatidic acid:oleoyl-CoA acyltransferase 1 (LOA1, Q06508); Lipase 5 (TGL5, Q12043); CDP-diacylglycerol--glycerol-3-phosphate 3-phosphatidyltransferase (PGS1, P25578); Phosphatidate cytidylyltransferase, mitochondrial (TAM41, P53230); Phosphatidylglycerophosphatase GEP4, mitochondrial (GEP4, P38812); Protein UPS1, mitochondrial (UPS1, Q05776); Mitochondrial distribution and morphology protein 34 (MDM34, P53083); Phosphatidate cytidylyltransferase (CDS1, P38221); Mitochondrial distribution and morphology protein 35 (MDM35, O60200); Maintenance of mitochondrial morphology protein 1 (MMM1, P41800); Mitochondrial distribution and morphology protein 10 (MDM10, P18409); Mitochondrial distribution and morphology protein 12 (MDM12, Q92328); Cardiolipin synthase (CMP-forming) (CRD1, Q07560); lipase Cldp1 (CENPK1137D_3078, N1P9W4); transacylase Taz1p (CENPK1137D_1833, N1NWI7)

Metabolites
(2E)-Hexadecenoyl-CoA; 1-MLCL(0:0/16:0/16:0/16:0); 1-palmitoylglycerol 3-phosphate; 2-MLCL(16:0/16:0/16:0/0:0); CDP-DG(10:0/15:1(11Z)); CDP-DG(16:0/16:0); CL(10:0/15:1(11Z)/22:1(11Z)/25:1(9Z)); Coenzyme A; Cytidine monophosphate; Cytidine triphosphate; Glycerol 3-phosphate; Glycerone phosphate; Hydrogen Ion; NADP; NADPH; PA(10:0/15:1(11Z)); PG(16:0/16:0); PGP(16:0/16:0); Palmityl-CoA; Phosphate; Pyrophosphate; Water

Summary
The biosynthesis of cardiolipin (CL) begins in the endoplasmic reticulum. Glycerone phosphate interacts with an NADPH resulting in the release of NADP and glycerol 3-phosphate. Glycerol 3-phosphate reacts with glycerol-3-phosphate O-acyltransferase resulting in the release of 1-acyl-sn-glycerol 3-phosphate (lysophosphatidic acid or LysoPA). The resulting compound reacts with an acyl-CoA via lysophosphatidate acyltransferase, resulting in the release of a phosphatidic acid (PA or 1,2-diacyl-sn-glycerol 3-phosphate). Phosphatidic acid is transported to the mitochondrial outer membrane. Once in, it gets transported into the mitochondrial inner membrane. The phosphatidic acid reacts with cytidine triphosphate through a phosphatidate cytidyltransferase resulting in the release of a CDP-diacylglycerol (CDP-DG). The resulting compound reacts with a glycerol 3-phosphate through a CDP-diacylglycerol-glycerol-3-phosphate 3-phosphatidyltransferase resulting in the release of cytidine monophosphate and phosphatidylglycerophosphate (PGP). PGP reacts with phosphatidylglycerophosphatase GEP4 resulting in the release of phosphatidylglycerol (PG). PG reacts with a CDP-DG through a cardiolipin synthase resulting in the release of CL and cytidine monophosphate. Cardiolipin remodelling begins with the removal of an acyl chain to form 1-monolysocardiolipin (1-MLCL) via the lipase Cld1p. This is followed by the enzyme Taz1p transferring an acyl chain from a phospholipid (e.g. phosphatidylcholine) to reform cardiolipin.